Phosphotransferase system (PTS) - Exiguobacterium sp. MH3
KEGG pathway exm02060
Organism: Exiguobacterium sp. MH3 (Prokaryotes > Bacteria > Bacilli > Exiguobacterium)
Projected from a reference pathway through KEGG orthologs, so not all of it need apply to this organism.
Class: Environmental Information Processing > Membrane transport

## Interactions and regulation (reference wiring, genes placed by orthology)
  U719_12720 [ptsI] activates U719_11985 [ptsH] by phosphorylation.
  U719_11985 [ptsH] activates U719_13740 [crr], U719_02655 [nagE], U719_06875 [scrA]/U719_15875 [scrA], U719_09445 [bglF], the complex of U719_14785 [treB] + U719_13740 [crr], the complex of U719_08100 [celB]/U719_14915 [celB]/U719_07465 [celB] + U719_08090 [celA]/U719_14925 [celA]/U719_07455 [celA] + U719_08095 [celC]/U719_14930 [celC]/U719_07460 [celC], U719_09790 [cmtB]/U719_09795 [mtlA], the complex of U719_06940 [ulaA] + U719_06935 [ulaB] and U719_12735 [ptsG]/U719_12730 [ptsG] by phosphorylation.
  U719_13740 [crr] is linked to D-Glucose 6-phosphate (relation type not given).
  U719_12735 [ptsG]/U719_12730 [ptsG] is linked to D-Glucose 6-phosphate (relation type not given).
  U719_02655 [nagE] is linked to N-Acetyl-D-glucosamine 6-phosphate (relation type not given).
  U719_13740 [crr] is linked to Maltose 6'-phosphate/D-Glucose 6-phosphate (relation type not given).
  U719_09445 [bglF] is linked to Arbutin 6-phosphate/Salicin 6-phosphate (relation type not given).
  U719_06875 [scrA]/U719_15875 [scrA] is linked to Sucrose 6-phosphate (relation type not given).
  U719_13740 [crr] is linked to Arbutin 6-phosphate/Salicin 6-phosphate/6-Phospho-beta-D-glucosyl-(1,4)-D-glucose (relation type not given).
  U719_13740 [crr] is linked to N-Acetylmuramic acid 6-phosphate (relation type not given).
  The complex of U719_14785 [treB] + U719_13740 [crr] is linked to alpha,alpha'-Trehalose 6-phosphate (relation type not given).
  U719_09790 [cmtB]/U719_09795 [mtlA] is linked to D-Mannitol 1-phosphate (relation type not given).
  The complex of U719_06940 [ulaA] + U719_06935 [ulaB] is linked to L-Ascorbate 6-phosphate (relation type not given).
  The complex of U719_08100 [celB]/U719_14915 [celB]/U719_07465 [celB] + U719_08090 [celA]/U719_14925 [celA]/U719_07455 [celA] + U719_08095 [celC]/U719_14930 [celC]/U719_07460 [celC] is linked to N,N'-Diacetylchitobiose 6'-phosphate/6-Phospho-beta-D-glucosyl-(1,4)-D-glucose (relation type not given).
  U719_11985 [ptsH] activates U719_05500 [fruA] by phosphorylation.
  D-Glucose is linked to U719_13740 [crr] (relation type not given).
  U719_05495 [fruK] is linked to beta-D-Fructose 1,6-bisphosphate (relation type not given).
  N-Acetyl-D-glucosamine is linked to U719_02655 [nagE] (relation type not given).
  Maltose/D-Glucose is linked to U719_13740 [crr] (relation type not given).
  D-Glucose/D-Glucoside is linked to U719_12735 [ptsG]/U719_12730 [ptsG] (relation type not given).
  Sucrose is linked to U719_06875 [scrA]/U719_15875 [scrA] (relation type not given).
  Arbutin/Salicin is linked to U719_09445 [bglF] (relation type not given).
  Arbutin/Salicin/Cellobiose is linked to U719_13740 [crr] (relation type not given).
  alpha,alpha-Trehalose is linked to the complex of U719_14785 [treB] + U719_13740 [crr] (relation type not given).
  N-Acetylmuramate is linked to U719_13740 [crr] (relation type not given).
  Mannitol is linked to U719_09790 [cmtB]/U719_09795 [mtlA] (relation type not given).
  Ascorbate is linked to the complex of U719_06940 [ulaA] + U719_06935 [ulaB] (relation type not given).
  Cellobiose/Chitobiose is linked to the complex of U719_08100 [celB]/U719_14915 [celB]/U719_07465 [celB] + U719_08090 [celA]/U719_14925 [celA]/U719_07455 [celA] + U719_08095 [celC]/U719_14930 [celC]/U719_07460 [celC] (relation type not given).

## Genes
  U719_12720: phosphoenolpyruvate-protein phosphotransferase [K08483; EC 2.7.3.9]
  U719_11985: phosphocarrier protein HPr [K02784]
  U719_12735: PTS glucose transporter subunit IIABC [K20118; EC 2.7.1.199]
  U719_12730: PTS glucose transporter subunit IIABC [K20118; EC 2.7.1.199]
  U719_13740: PTS glucose transporter subunit IIA [K02777; EC 2.7.1.-]
  U719_02655: PTS acetylglucosamine transporter subunit IIB [K02804; EC 2.7.1.193]
  U719_15865: PTS trehalose transporter subunit IIBC [K20108; EC 2.7.1.208]
  U719_06875: permease [K02810; EC 2.7.1.211]
  U719_15875: PTS sugar transporter [K02810; EC 2.7.1.211]
  U719_09445: PTS beta-glucoside transporter subunit IIABC [K02757; EC 2.7.1.-]
  U719_14785: trehalose permease IIC protein [K02819; EC 2.7.1.201]
  U719_09790: PTS mannitol transporter subunit IIA [K02798; EC 2.7.1.197]
  U719_09795: PTS mannitol transporter subunit IIB [K02800; EC 2.7.1.197]
  U719_08095: PTS mannose transporter subunit IIA [K02759; EC 2.7.1.196, 2.7.1.205]
  U719_14930: PTS sorbose transporter subunit IIC [K02759; EC 2.7.1.196, 2.7.1.205]
  U719_07460: PTS mannose transporter subunit IIA [K02759; EC 2.7.1.196, 2.7.1.205]
  U719_08090: PTS chitobiose transporter subunit IIB [K02760; EC 2.7.1.196, 2.7.1.205]
  U719_14925: cytochrome C biogenesis protein CcmE [K02760; EC 2.7.1.196, 2.7.1.205]
  U719_07455: PTS cellobiose transporter subunit IIB [K02760; EC 2.7.1.196, 2.7.1.205]
  U719_08100: oligo-beta-mannoside permease IIC protein [K02761]
  U719_14915: PTS cellobiose transporter subunit IIC [K02761]
  U719_07465: PTS lactose transporter subunit IIC [K02761]
  U719_06935: PTS lactose transporter subunit IIB [K02822; EC 2.7.1.194]
  U719_06940: PTS beta-glucoside transporter subunit IIBC [K03475]
  U719_05500: PTS fructose transporter subunit IIC [K02770; EC 2.7.1.202]
  U719_05495: phosphofructokinase [K00882; EC 2.7.1.56]
